Glutathione metabolism in Cutibacterium acnes SK137
Subsystem of AGORA2 Cutibacterium acnes SK137, a genome-scale metabolic model of Cutibacterium acnes SK137, version 2.01. It holds 5 reactions and 9 genes.

1. Alanyl Aminopeptidase (Cys-Gly) (AMPTASECG), EC 3.4.11.1, 3.4.11.2, 3.4.11.23, 3.4.13.-, 3.4.13.18
   L-cysteinylglycine + Water => L-cysteine + Glycine  (cytosol)
   Genes: (HMPREF0675_RS03515 or HMPREF0675_RS09145) or HMPREF0675_RS03675 or (HMPREF0675_RS10500 or HMPREF0675_RS10495) or (HMPREF0675_RS10500 or HMPREF0675_RS10495) or WP_002515519.1

2. Gamma-Glutamylcysteine Synthetase (GLUCYS), EC 6.3.2.2
   ATP + L-cysteine + L-glutamate => ADP + gamma-L-Glutamyl-L-cysteine + proton + hydrogenphosphate  (cytosol)

3. Glutathione Synthetase (GTHS), EC 6.3.2.3
   ATP + gamma-L-Glutamyl-L-cysteine + Glycine => ADP + Reduced glutathione + proton + hydrogenphosphate  (cytosol)

4. Gamma-glutamyltransferase (GGTA), EC 2.3.2.2
   L-cysteinylglycine + L-glutamate => Reduced glutathione + Water  (cytosol)

5. trypanothione:hydroperoxide oxidoreductase (TPTHOR)
   N1,N8-Bis(glutathionyl)spermidine + Hydroperoxide <=> Water + ROH + Trypanothione disulfide  (cytosol)
   Genes: WP_002516758.1 or WP_002514430.1 or WP_002515818.1

Genes: HMPREF0675_RS03515, HMPREF0675_RS09145, HMPREF0675_RS03675, HMPREF0675_RS10500, HMPREF0675_RS10495, WP_002515519.1, WP_002516758.1, WP_002514430.1, WP_002515818.1